Lactobacillus acidophilus NCFM (Tjmoutinho/Lactobacillus): Cysteine and methionine metabolism
Organism: Lactobacillus acidophilus NCFM
8 reactions and 10 genes.
The model file names no subsystems; reactions are grouped by the subsystem or pathway that their identifiers have in BiGG, VMH, KEGG or MetaCyc, so a group may be only a fragment of its pathway.

reaction | equation | compartment | EC | gene rule | PMID
Methylthioadenosine methylthioribohydrolase | H2O + 5-Methylthioadenosine <-> Adenine + 5-Methylthio-D-ribose | cytosol | 3.2.2.16, 3.2.2.9 | 272621_._13_._peg_._783 and 272621_._13_._peg_._783 | -
S-Adenosyl-L-homocysteine homocysteinylribohydrolase | H2O + S-Adenosyl-homocysteine <-> Adenine + S-Ribosylhomocysteine | cytosol | 3.2.2.9 | 272621_._13_._peg_._783 and 272621_._13_._peg_._783 | -
3-Mercaptolactate:NAD+ oxidoreductase | NAD + 3-Mercaptolactate <-> NADH + H+ + Mercaptopyruvate | cytosol | 1.1.1.27 | 272621_._13_._peg_._1440 or 272621_._13_._peg_._256 or 272621_._13_._peg_._868 | -
Succinyl-CoA:L-homoserine O-succinyltransferase | Succinyl-CoA + L-Homoserine -> CoA + O-Succinyl-L-homoserine | cytosol | 2.3.1.46 | 272621_._13_._peg_._1172 | -
S-Adenosyl-L-methionine:L-homocysteine S-methyltransferase | S-Adenosyl-L-methionine + Homocysteine -> S-Adenosyl-homocysteine + L-Methionine + H+ | cytosol | 2.1.1.10 | 272621_._13_._peg_._953 | -
ATP:L-methionine S-adenosyltransferase | H2O + ATP + L-Methionine -> Phosphate + PPi + S-Adenosyl-L-methionine + H+ | cytosol | 2.5.1.6 | 272621_._13_._peg_._1543 | -
O3-acetyl-L-serine:hydrogen-sulfide 2-amino-2-carboxyethyltransferase | H2S + O-Acetyl-L-serine -> Acetate + L-Cysteine | cytosol | 2.5.1.47, 2.5.1.65 | 272621_._13_._peg_._1173 | -
L-Cysteine hydrogen-sulfide-lyase (deaminating; pyruvate-forming) | H2O + L-Cysteine -> NH3 + Pyruvate + H+ + H2S | cytosol | 4.1.99.1, 4.4.1.1, 4.4.1.28 | 272621_._13_._peg_._1036 or 272621_._13_._peg_._1037 | -

Genes: 272621_._13_._peg_._783, 272621_._13_._peg_._953, 272621_._13_._peg_._1173, 272621_._13_._peg_._1036, 272621_._13_._peg_._1037, 272621_._13_._peg_._1543, 272621_._13_._peg_._1440, 272621_._13_._peg_._256, 272621_._13_._peg_._868, 272621_._13_._peg_._1172